AGORA2 Erysipelotrichaceae bacterium 5 2 54FAA: Cell wall biosynthesis
Organism: Erysipelotrichaceae bacterium 5 2 54FAA
36 reactions and 23 genes.

reaction | equation | compartment | EC | gene rule | PMID
N-acetylmuramoyl-L-alanine amidase | N-Acetyl-D-muramoyl-L-alanine + H2O => N-Acetyl-D-muramoate + L-alanine | cytosol | 3.5.1.28 | 552396.3.peg.996 | -
UDP-N-acetylmuramoyl-L-alanine synthetase | L-alanine + ATP + UDP-N-acetylmuramate => ADP + H+ + phosphate + UDP-N-acetylmuramoyl-L-alanine | cytosol | 6.3.2.8 | 552396.3.peg.837 | -
UDP-N-acetylmuramoyl-L-alanyl-D-glutamate synthetase | ATP + D-Glutamate + UDP-N-acetylmuramoyl-L-alanine => ADP + H+ + phosphate + UDP-N-acetylmuramoyl-L-alanyl-D-glutamate | cytosol | 6.3.2.9 | 552396.3.peg.2311 | -
UDP-N-acetylmuramoyl-L-alanyl-D-glutamyl-meso-2,6-diaminopimelate synthetase | meso-2,6-Diaminoheptanedioate + ATP + UDP-N-acetylmuramoyl-L-alanyl-D-glutamate => ADP + H+ + phosphate + UDP-N-acetylmuramoyl-L-alanyl-D-gamma-glutamyl-meso-2,6-diaminopimelate | cytosol | 6.3.2.13 | 552396.3.peg.2313 or 552396.3.peg.980 | -
UDP-N-acetylmuramoyl-L-alanyl-D-glutamyl-meso-2,6-diaminopimeloyl-D-alanyl-D-alanine synthetase | D-Alanyl-D-alanine + ATP + UDP-N-acetylmuramoyl-L-alanyl-D-gamma-glutamyl-meso-2,6-diaminopimelate => ADP + H+ + phosphate + UDP-N-acetylmuramoyl-L-alanyl-D-glutamyl-meso-2,6-diaminopimeloyl-D-alanyl-D-alanine | cytosol | 6.3.2.15 | 552396.3.peg.1357 or 552396.3.peg.2269 | -
phospho-N-acetylmuramoyl-pentapeptide-transferase (meso-2,6-diaminopimelate) | Undecaprenyl phosphate + UDP-N-acetylmuramoyl-L-alanyl-D-glutamyl-meso-2,6-diaminopimeloyl-D-alanyl-D-alanine => Undecaprenyl-diphospho-N-acetylmuramoyl-L-alanyl-D-glutamyl-meso-2,6-diaminopimeloyl-D-alanyl-D-alanine + UMP | cytosol | 2.7.8.13 | 552396.3.peg.2312 | -
UDP-N-acetylglucosamine-N-acetylmuramyl-(pentapeptide)pyrophosphoryl-undecaprenol N-acetylglucosamine transferase | UDP-N-acetyl-alpha-D-glucosamine(2-) + Undecaprenyl-diphospho-N-acetylmuramoyl-L-alanyl-D-glutamyl-meso-2,6-diaminopimeloyl-D-alanyl-D-alanine => H+ + Undecaprenyl-diphospho-N-acetylmuramoyl-(N-acetylglucosamine)-L-ala-D-glu-meso-2,6-diaminopimeloyl-D-ala-D-ala + UDP | cytosol | 2.4.1.227 | 552396.3.peg.1268 | -
Peptidoglycan subunit synthesis | Peptidoglycan polymer (n-1 subunits) + H+ + Undecaprenyl-diphospho-N-acetylmuramoyl-(N-acetylglucosamine)-L-ala-D-glu-meso-2,6-diaminopimeloyl-D-ala-D-ala => Peptidoglycan polymer (n subunits) + CO2 + Undecaprenyl diphosphate | cytosol | - | 552396.3.peg.1066 or 552396.3.peg.1865 or 552396.3.peg.54 | -
undecaprenyl-diphosphatase | H2O + Undecaprenyl diphosphate => H+ + phosphate + Undecaprenyl phosphate | cytosol | 3.6.1.27 | 552396.3.peg.2310 | -
UDP-N-acetylglucosamine:undecaprenylphosphate N-acetylglucosamine -1-phosphate transferase | UDP-N-acetyl-alpha-D-glucosamine(2-) + Undecaprenyl phosphate => UMP + Undecaprenyl diphospho N-acetyl-glucosamine | cytosol | 2.7.8.33 | 552396.3.peg.201 | -
Minor teichoic acid synthesis (n=30) | H2O + 30 UDP-N-acetyl-D-galactosamine(2-) + 30 UDPglucose <=> minor teichoic acid (acetylgalactosamine glucose phosphate, n=30) + 30 UDP + 30 UMP | cytosol | - | - | -
teichuronic acid n=45 unlinked GalNAc-GlcA repeated | 45 UDP-N-acetyl-D-galactosamine(2-) + 45 UDP-D-glucuronate <=> 45 H+ + teichuronic acid (GlcA + GalNac, 45 repeating unit) + 45 UDP + 45 UMP | cytosol | - | 552396.3.peg.2038 | -
phospho-N-acetylmuramoyl-pentapeptide-transferase (gamma-glutamate) | UDP-N-acetylmuramoyl-L-alanyl-gamma-D-glutamyl-L-lysyl-D-alanyl-D-alanine + Undecaprenyl phosphate => Undecaprenyl-diphospho-N-acetylmuramoyl-L-alanyl-gamma-D-glutamyl-L-lysyl-D-alanyl-D-alanine + UMP | cytosol | 2.7.8.13 | 552396.3.peg.2312 | -
UDP-N-acetylglucosamine-N-acetylmuramyl-(pentapeptide)pyrophosphoryl-undecaprenol N-acetylglucosamine transferase | Undecaprenyl-diphospho-N-acetylmuramoyl-L-alanyl-gamma-D-glutamyl-L-lysyl-D-alanyl-D-alanine + UDP-N-acetyl-alpha-D-glucosamine(2-) => H+ + Undecaprenyl-diphospho-N-acetylmuramoyl-(N-acetylglucosamine)-L-alanyl-gamma-D-glutamyl-L-lysyl-D-alanyl-D-alanine + UDP | cytosol | 2.4.1.227 | 552396.3.peg.1268 | -
Teichoic acid D-alanine substituted export | Peptidoglycan polymer (n-1 subunits) + Prenol-45n teichoic acid-alanine substituted <=> glycerol teichoic acid (n=45), linked, D-ala substituted + Undecaprenyl phosphate | cytosol | - | (552396.3.peg.1010 and 552396.3.peg.654) or (552396.3.peg.654 and 552396.3.peg.655) | -
Teichoic acid glucose substituted export | Peptidoglycan polymer (n-1 subunits) + Prenol-45n teichoic acid-glucose substituted <=> glycerol teichoic acid (n=45), linked, glucose substituted + Undecaprenyl phosphate | cytosol | - | (552396.3.peg.1010 and 552396.3.peg.654) or (552396.3.peg.654 and 552396.3.peg.655) | -
Teichoic acid unsubstituted export | Peptidoglycan polymer (n-1 subunits) + Prenol-45n teichoic acid <=> glycerol teichoic acid (n=45), linked, unsubstituted + Undecaprenyl phosphate | cytosol | - | (552396.3.peg.1010 and 552396.3.peg.654) or (552396.3.peg.654 and 552396.3.peg.655) | -
CDP-glycerol polyglycerophosphate glycerophosphotransferase | N-Acetyl-beta-D-mannosaminyl-1,4-N-acetyl-D- glucosaminyldiphosphoundecaprenol + 45 CDPglycerol <=> 45 CMP + 45 H+ + Prenol-45n teichoic acid | cytosol | - | 552396.3.peg.657 | -
D-alanine-polyphosphoribitol ligase | 45 D-alanine + 45 ATP + Prenol-45n teichoic acid => 45 AMP + 45 H2O + 45 Diphosphate + Prenol-45n teichoic acid-alanine substituted | cytosol | - | - | -
Polyglycerol-phosphate alpha-glucosyltransferase | Prenol-45n teichoic acid + 45 UDPglucose <=> 45 H+ + Prenol-45n teichoic acid-glucose substituted + 45 UDP | cytosol | - | - | -
glucosamine-1-phosphate N-acetyltransferase | Acetyl-CoA + D-Glucosamine 1-phosphate => N-Acetyl-D-glucosamine 1-phosphate + CoA + H+ | cytosol | 2.3.1.157 | 552396.3.peg.364 | -
Hexadecanoyl(palmitoyl)-glycerol-3-phosphate O-acyltransferase | Glycerol 3-phosphate + fa6coa,Iso-C16:0 CoA Isohexadecanoyl-CoA <=> 1-hexadecanoyl-sn-glycerol 3-phosphate + CoA | cytosol | - | 552396.3.peg.1004 | -
phosphoglucosamine mutase | D-Glucosamine 1-phosphate <=> D-Glucosamine 6-phosphate | cytosol | 5.4.2.10 | 552396.3.peg.2279 | -
Stearoyl-glycerol-3-phosphate O-acyltransferase | Glycerol 3-phosphate + Stearoyl-CoA (n-C18:0CoA) => 1-octadecanoyl-sn-glycerol 3-phosphate + CoA | cytosol | - | 552396.3.peg.1004 | -
Tetradecanoyl-CoA(myristoyl)-glycerol-3-phosphate O-acyltransferase | Glycerol 3-phosphate + Tetradecanoyl-CoA (n-C14:0CoA) <=> 1-tetradecanoyl-sn-glycerol 3-phosphate + CoA | cytosol | - | 552396.3.peg.1004 | -
myristoyl-lipoteichoic acid synthesis (n=24), linked, N-acetylglucosamine substituted | Myristoyllipoteichoic acid (n=24), linked, unsubstituted + 24 UDP-N-acetyl-alpha-D-glucosamine(2-) <=> 24 H+ + Myristoyllipoteichoic acid (n=24), linked, N-acetyl-D-glucosamine + 24 UDP | cytosol | 2.7.8.- | 552396.3.peg.201 | -
palmitoyl-lipoteichoic acid synthesis (n=24), linked, N-acetylglucosamine substituted | Palmitoyllipoteichoic acid (n=24), linked, unsubstituted + 24 UDP-N-acetyl-alpha-D-glucosamine(2-) <=> 24 H+ + Palmitoyllipoteichoic acid (n=24), linked, N-acetyl-D-glucosamine + 24 UDP | cytosol | 2.7.8.- | 552396.3.peg.201 | -
stearoyl-lipoteichoic acid synthesis (n=24), linked, N-acetylglucosamine substituted | Stearoyllipoteichoic acid (n=24), linked, unsubstituted + 24 UDP-N-acetyl-alpha-D-glucosamine(2-) <=> 24 H+ + Stearoyllipoteichoic acid (n=24), linked, N-acetyl-D-glucosamine + 24 UDP | cytosol | 2.7.8.- | 552396.3.peg.201 | -
anteisopentadecanoyl-lipoteichoic acid synthesis (n=24), linked, N-acetylglucosamine substituted | Anteisopentadecanoyllipoteichoic acid (n=24), linked, unsubstituted + 24 UDP-N-acetyl-alpha-D-glucosamine(2-) <=> Anteisopentadecanoyllipoteichoic acid (n=24), linked, N-acetyl-D-glucosamine + 24 H+ + 24 UDP | cytosol | 2.7.8.- | 552396.3.peg.201 | -
anteisoheptadecanoyl-lipoteichoic acid synthesis (n=24), linked, N-acetylglucosamine substituted | Anteisoheptadecanoyllipoteichoic acid (n=24), linked, unsubstituted + 24 UDP-N-acetyl-alpha-D-glucosamine(2-) <=> Anteisoheptadecanoyllipoteichoic acid (n=24), linked, N-acetyl-D-glucosamine + 24 H+ + 24 UDP | cytosol | 2.7.8.- | 552396.3.peg.201 | -
isotetradecanoyl-lipoteichoic acid synthesis (n=24), linked, N-acetylglucosamine substituted | Isotetradecanoyllipoteichoic acid (n=24), linked, unsubstituted + 24 UDP-N-acetyl-alpha-D-glucosamine(2-) <=> 24 H+ + Isotetradecanoyllipoteichoic acid (n=24), linked, N-acetyl-D-glucosamine + 24 UDP | cytosol | 2.7.8.- | 552396.3.peg.201 | -
isopentadecanoyl-lipoteichoic acid synthesis (n=24), linked, N-acetylglucosamine substituted | Isopentadecanoyllipoteichoic acid (n=24), linked, unsubstituted + 24 UDP-N-acetyl-alpha-D-glucosamine(2-) <=> 24 H+ + Isopentadecanoyllipoteichoic acid (n=24), linked, N-acetyl-D-glucosamine + 24 UDP | cytosol | 2.7.8.- | 552396.3.peg.201 | -
isohexadecanoyl-lipoteichoic acid synthesis (n=24), linked, N-acetylglucosamine substituted | Isohexadecanoyllipoteichoic acid (n=24), linked, unsubstituted + 24 UDP-N-acetyl-alpha-D-glucosamine(2-) <=> 24 H+ + Isohexadecanoyllipoteichoic acid (n=24), linked, N-acetyl-D-glucosamine + 24 UDP | cytosol | 2.7.8.- | 552396.3.peg.201 | -
isoheptadecanoyl-lipoteichoic acid synthesis (n=24), linked, N-acetylglucosamine substituted | Isoheptadecanoyllipoteichoic acid (n=24), linked, unsubstituted + 24 UDP-N-acetyl-alpha-D-glucosamine(2-) <=> 24 H+ + Isoheptadecanoyllipoteichoic acid (n=24), linked, N-acetyl-D-glucosamine + 24 UDP | cytosol | 2.7.8.- | 552396.3.peg.201 | -
UDP-N-acetylenolpyruvoylglucosamine reductase | H+ + NADPH + UDP-N-acetyl-3-O-(1-carboxyvinyl)-D-glucosamine => NADP+ + UDP-N-acetylmuramate | cytosol | 1.1.1.158 | 552396.3.peg.1267 | -
Undecaprenyl diphosphate synthase | Farnesyl diphosphate + 8 Isopentenyl diphosphate => 8 Diphosphate + Undecaprenyl diphosphate | cytosol | 2.5.1.31 | - | -

Genes: 552396.3.peg.201, 552396.3.peg.996, 552396.3.peg.657, 552396.3.peg.364, 552396.3.peg.1004, 552396.3.peg.2312, 552396.3.peg.1066, 552396.3.peg.1865, 552396.3.peg.54, 552396.3.peg.2279, 552396.3.peg.1010, 552396.3.peg.654, 552396.3.peg.655, 552396.3.peg.2038, 552396.3.peg.2313, 552396.3.peg.980, 552396.3.peg.1268, 552396.3.peg.2311, 552396.3.peg.837, 552396.3.peg.1267, 552396.3.peg.2310, 552396.3.peg.1357, 552396.3.peg.2269